TBhypo3463Balanced (celawson87/reverseEcology): De Novo Purine Biosynthesis
Organism: an organism or community that the file does not name
7 reactions and 8 genes.

1. 10-Formyltetrahydrofolate:5'-phosphoribosyl-5-amino-4-, EC 2.1.2.3
   10-Formyltetrahydrofolate + AICAR <=> Tetrahydrofolate + FAICAR  (cytoplasm)
   Genes: kb|g.234903.CDS.450 and kb|g.234903.CDS.450

2. IMP 1,2-hydrolase (decyclizing), EC 3.5.4.10
   H2O + IMP <=> FAICAR  (cytoplasm)
   Genes: kb|g.234903.CDS.450 and kb|g.234903.CDS.450

3. 5'-Phosphoribosylformylglycinamide:L-glutamine amido-ligase, EC 6.3.5.3
   ATP + H2O + L-Glutamine + N-Formyl-GAR => ADP + H+ + Phosphate + 5'-Phosphoribosylformylglycinamidine + L-Glutamate  (cytoplasm)
   Genes: kb|g.234903.CDS.1113 and kb|g.234903.CDS.1111 and kb|g.234903.CDS.1112

4. 5-Phospho-D-ribosylamine:glycine ligase (ADP-forming), EC 6.3.4.13
   Glycine + ATP + 5-Phosphoribosylamine => ADP + H+ + Phosphate + GAR  (cytoplasm)
   Genes: kb|g.234903.CDS.1116

5. NCAIR synthetase and NCAIR mutase
   ATP + AIR + H2CO3 => ADP + H+ + Phosphate + 5'-Phosphoribosyl-4-carboxy-5-aminoimidazole  (cytoplasm)
   Genes: kb|g.234903.CDS.260 and kb|g.234903.CDS.261

6. 1-(5-Phosphoribosyl)-5-amino-4-carboxyimidazole:L-aspartate ligase, EC 6.3.2.6
   ATP + 5'-Phosphoribosyl-4-carboxy-5-aminoimidazole + L-Aspartate => ADP + 2 H+ + Phosphate + SAICAR  (cytoplasm)
   Genes: kb|g.234903.CDS.1114

7. 1-(5-Phospho-D-ribosyl)-5-amino-4-imidazolecarboxylate carboxy-lyase, EC 4.1.1.21
   H+ + 5'-Phosphoribosyl-4-carboxy-5-aminoimidazole => AIR + CO2  (cytoplasm)
   Genes: kb|g.234903.CDS.261 or kb|g.234903.CDS.260

Genes: kb|g.234903.CDS.260, kb|g.234903.CDS.261, kb|g.234903.CDS.450, kb|g.234903.CDS.1114, kb|g.234903.CDS.1113, kb|g.234903.CDS.1111, kb|g.234903.CDS.1112, kb|g.234903.CDS.1116